One subsystem of AGORA 1.03 Actinomyces turicensis ACS-279-V-Col4, a genome-scale metabolic model of Actinomyces turicensis ACS-279-V-Col4: 139 reactions and 18 genes.

1. anteisopentadecanoyl-1-acylglycerol-3-phosphate O-acyltransferase
   1-anteisopentadecanoyl-sn-glycerol 3-phosphate (12-methyl-tetradecanoyl, anteiso-C15) + fa4coa,Anteiso-C15:0 CoA Anteisopentadecanoyl-CoA -> CoA + H+ + 1,2-dianteisopentadecanoyl-sn-glycerol 3-phosphate (12-methyl-tetradecanoyl, anteiso-C15)  (cytosol)
   Genes: g.28017.CDS.706 or g.28017.CDS.1133

2. anteisopentadecanoyl-phosphatidate cytidylyltransferase
   CTP + H+ + 1,2-dianteisopentadecanoyl-sn-glycerol 3-phosphate (12-methyl-tetradecanoyl, anteiso-C15) -> CDP-1,2-dianteisopentadecanoylglycerol (12-methyl-tetradecanoyl, anteiso-C15) + Diphosphate  (cytosol)
   Genes: g.28017.CDS.785

3. anteisopentadecanoyl-CDPdiacylglycerolsn-glycerol-3-phosphate 3-phosphatidyltransferase
   CDP-1,2-dianteisopentadecanoylglycerol (12-methyl-tetradecanoyl, anteiso-C15) + Glycerol 3-phosphate -> CMP + H+ + Phosphatidylglycerophosphate (12-methyl-tetradecanoyl, anteiso-C15)  (cytosol)
   Genes: g.28017.CDS.1546 or g.28017.CDS.647

4. isotetradecanoyl-1-acylglycerol-3-phosphate O-acyltransferase
   1-isotetradecanoyl-sn-glycerol 3-phosphate (12-methyl-tridecanoyl, iso-C14) + fa1coa,Iso-C14:0 CoA Isotetradecanoyl-CoA -> CoA + H+ + 1,2-diisotetradecanoyl-sn-glycerol 3-phosphate (12-methyl-tridecanoyl, iso-C14)  (cytosol)
   Genes: g.28017.CDS.706 or g.28017.CDS.1133

5. isotetradecanoyl-phosphatidate cytidylyltransferase
   CTP + H+ + 1,2-diisotetradecanoyl-sn-glycerol 3-phosphate (12-methyl-tridecanoyl, iso-C14) -> CDP-1,2-diisotetradecanoylglycerol (12-methyl-tridecanoyl, iso-C14) + Diphosphate  (cytosol)
   Genes: g.28017.CDS.785

6. isotetradecanoyl-CDPdiacylglycerolsn-glycerol-3-phosphate 3-phosphatidyltransferase
   CDP-1,2-diisotetradecanoylglycerol (12-methyl-tridecanoyl, iso-C14) + Glycerol 3-phosphate -> CMP + H+ + Phosphatidylglycerophosphate (12-methyltridecanoyl, iso-C14)  (cytosol)
   Genes: g.28017.CDS.1546 or g.28017.CDS.647

7. isopentadecanoyl-1-acylglycerol-3-phosphate O-acyltransferase
   1-isopentadecanoyl-sn-glycerol 3-phosphate (13-methyl-tetradecanoyl, iso-C15) + fa3coa,Iso-C15:0 CoA Isopentadecanoyl-CoA -> CoA + H+ + 1,2-diisopentadecanoyl-sn-glycerol 3-phosphate (13-methyl-tetradecanoyl, iso-C15)  (cytosol)
   Genes: g.28017.CDS.1133 or g.28017.CDS.706

8. isopentadecanoyl-phosphatidate cytidylyltransferase
   CTP + H+ + 1,2-diisopentadecanoyl-sn-glycerol 3-phosphate (13-methyl-tetradecanoyl, iso-C15) -> CDP-1,2-diisopentadecanoylglycerol (13-methyl-tetradecanoyl, iso-C15) + Diphosphate  (cytosol)
   Genes: g.28017.CDS.785

9. isopentadecanoyl-CDPdiacylglycerolsn-glycerol-3-phosphate 3-phosphatidyltransferase
   CDP-1,2-diisopentadecanoylglycerol (13-methyl-tetradecanoyl, iso-C15) + Glycerol 3-phosphate -> CMP + H+ + Phosphatidylglycerophosphate (13-methyltetradecanoyl, iso-C15)  (cytosol)
   Genes: g.28017.CDS.647 or g.28017.CDS.1546

10. isohexadecanoyl-1-acylglycerol-3-phosphate O-acyltransferase
   1-isohexadecanoyl-sn-glycerol 3-phosphate (14-methyl-pentadecanoyl, iso-C16) + fa6coa,Iso-C16:0 CoA Isohexadecanoyl-CoA -> CoA + H+ + 1,2-diisohexadecanoyl-sn-glycerol 3-phosphate (14-methyl-pentadecanoyl, iso-C16)  (cytosol)
   Genes: g.28017.CDS.706 or g.28017.CDS.1133

11. isohexadecanoyl-phosphatidate cytidylyltransferase
   CTP + H+ + 1,2-diisohexadecanoyl-sn-glycerol 3-phosphate (14-methyl-pentadecanoyl, iso-C16) -> CDP-1,2-diisohexadecanoylglycerol (14-methyl-pentadecanoyl, iso-C16) + Diphosphate  (cytosol)
   Genes: g.28017.CDS.785

12. isohexadecanoyl-CDPdiacylglycerolsn-glycerol-3-phosphate 3-phosphatidyltransferase
   CDP-1,2-diisohexadecanoylglycerol (14-methyl-pentadecanoyl, iso-C16) + Glycerol 3-phosphate -> CMP + H+ + Phosphatidylglycerophosphate (14-methylpentadecanoyl, iso-C16)  (cytosol)
   Genes: g.28017.CDS.647 or g.28017.CDS.1546

13. 1-tetradecanoyl-sn-glycerol 3-phosphate O-acyltransferase (n-C12:0), EC 2.3.1.51
   1-acyl-sn-glycerol 3-phosphate(2-) + Dodecanoyl-ACP (n-C12:0ACP) -> acyl carrier protein + 1,2-didodecanoyl-sn-glycerol 3-phosphate  (cytosol)
   Genes: g.28017.CDS.706 or g.28017.CDS.1133

14. 2-methylbutanoyl-CoA[acyl-carrier-protein] transferase
   2-methylbutanoyl-CoA(4-) + acyl carrier protein <-> 2-methylbutanoyl-ACP,2-methylbutyryl-ACP + CoA  (cytosol)
   Genes: unknown gene

15. 14-methyl-hexa-decanoyl-ACP[acyl-carrier-protein] transferase
   14-methyl-hexa-decanoyl-ACP + CoA <-> acyl carrier protein + fa12coa,Anteiso-C17:0 CoA Anteisoheptadecanoyl-CoA  (cytosol)
   Genes: unknown gene

16. 15-methyl-hexa-decanoyl-ACP[acyl-carrier-protein] transferase
   15-methyl-hexa-decanoyl-ACP + CoA <-> acyl carrier protein + fa11coa, Iso-C17:0 CoA Isoheptadecanoyl-CoA  (cytosol)
   Genes: unknown gene

17. 3-methylbutanoyl-CoA[acyl-carrier-protein] transferase
   acyl carrier protein + Isovaleryl-CoA <-> 3-methylbutanoyl-ACP,isovaleryl-ACP + CoA  (cytosol)
   Genes: unknown gene

18. hexadecanoyl-ACP[acyl-carrier-protein] transferase
   CoA + Palmitoyl-ACP (n-C16:0ACP) <-> acyl carrier protein + Palmitoyl-CoA (n-C16:0CoA)  (cytosol)

19. stearyl-ACP[acyl-carrier-protein] transferase
   CoA + Octadecanoyl-ACP (n-C18:0ACP) <-> acyl carrier protein + Stearoyl-CoA (n-C18:0CoA)  (cytosol)

20. tetradecanoyl-ACP[acyl-carrier-protein] transferase
   CoA + Myristoyl-ACP (n-C14:0ACP) <-> acyl carrier protein + Tetradecanoyl-CoA (n-C14:0CoA)  (cytosol)

21. myristoyl-1-acylglycerol-3-phosphate O-acyltransferase
   1-tetradecanoyl-sn-glycerol 3-phosphate + Tetradecanoyl-CoA (n-C14:0CoA) -> CoA + 1,2-ditetradecanoyl-sn-glycerol 3-phosphate  (cytosol)
   Genes: g.28017.CDS.706 or g.28017.CDS.1133

22. CDP-diacylglycerol synthetase (n-C14:0), EC 2.7.7.41
   CTP + H+ + 1,2-ditetradecanoyl-sn-glycerol 3-phosphate -> CDP-1,2-ditetradecanoylglycerol + Diphosphate  (cytosol)
   Genes: g.28017.CDS.785

23. Phosphatidylglycerol synthase (n-C14:0)
   CDP-1,2-ditetradecanoylglycerol + Glycerol 3-phosphate -> CMP + H+ + Phosphatidylglycerophosphate (ditetradecanoyl, n-C14:0)  (cytosol)
   Genes: g.28017.CDS.1546 or g.28017.CDS.647

24. Phosphatidylserine syntase (n-C14:0)
   CDP-1,2-ditetradecanoylglycerol + L-serine -> CMP + H+ + phosphatidylserine (ditetradecanoyl, n-C14:0)  (cytosol)

25. Phosphatidylserine decarboxylase (n-C14:0)
   H+ + phosphatidylserine (ditetradecanoyl, n-C14:0) -> CO2 + phosphatidylethanolamine (ditetradecanoyl, n-C14:0)  (cytosol)

26. stearoyl-1-acylglycerol-3-phosphate O-acyltransferase
   1-octadecanoyl-sn-glycerol 3-phosphate + Stearoyl-CoA (n-C18:0CoA) -> CoA + 1,2-dioctadecanoyl-sn-glycerol 3-phosphate  (cytosol)
   Genes: g.28017.CDS.706 or g.28017.CDS.1133

27. CDP-diacylglycerol synthetase (n-C18:0), EC 2.7.7.41
   CTP + H+ + 1,2-dioctadecanoyl-sn-glycerol 3-phosphate -> CDP-1,2-dioctadecanoylglycerol + Diphosphate  (cytosol)
   Genes: g.28017.CDS.785

28. Phosphatidylglycerol synthase (n-C18:0), EC 2.7.8.5
   CDP-1,2-dioctadecanoylglycerol + Glycerol 3-phosphate -> CMP + H+ + Phosphatidylglycerophosphate (dioctadecanoyl, n-C18:0)  (cytosol)
   Genes: g.28017.CDS.1546 or g.28017.CDS.647

29. phosphatidylglycerol phosphate phosphatase (n-C18:0), EC 3.1.3.27
   H2O + Phosphatidylglycerophosphate (dioctadecanoyl, n-C18:0) -> Phosphatidylglycerol (dioctadecanoyl, n-C18:0) + phosphate  (cytosol)
   Genes: unknown gene

30. stearoyl-cardiolipin synthase
   2 Phosphatidylglycerol (dioctadecanoyl, n-C18:0) <-> cardiolipin (tetraoctadecanoyl, n-C18:0) + Glycerol  (cytosol)
   Genes: g.28017.CDS.1303

31. myristoyl-cardiolipin synthase
   2 Phosphatidylglycerol (ditetradecanoyl, n-C14:0) <-> cardiolipin (tetratetradecanoyl, n-C14:0) + Glycerol  (cytosol)
   Genes: g.28017.CDS.1303

32. palmitoyl-cardiolipin synthase
   2 Phosphatidylglycerol (dihexadecanoyl, n-C16:0) <-> cardiolipin (tetrahexadecanoyl, n-C16:0) + Glycerol  (cytosol)
   Genes: g.28017.CDS.1303

33. anteisopentadecanoyl-cardiolipin synthase
   2 Phosphatidylglycerol (12-methyl-tetradecanoyl, anteiso-C15) <-> cardiolipin (12-methyl-tetradecanoyl, anteiso-C15) + Glycerol  (cytosol)
   Genes: g.28017.CDS.1303

34. anteisoheptadecanoyl-cardiolipin synthase
   2 Phosphatidylglycerol (14-methyl-hexadecanoyl, anteiso-C17) <-> cardiolipin (14-methyl-hexadecanoyl, anteiso-C17) + Glycerol  (cytosol)
   Genes: g.28017.CDS.1303

35. isotetradecanoyl-cardiolipin synthase
   2 Phosphatidylglycerol (12-methyltridecanoyl, iso-C14) <-> cardiolipin (12-methyl-tridecanoyl, iso-C14) + Glycerol  (cytosol)
   Genes: g.28017.CDS.1303

36. isopentadecanoyl-cardiolipin synthase
   2 Phosphatidylglycerol (13-methyltetradecanoyl, iso-C15) <-> cardiolipin (13-methyl-tetradecanoyl, iso-C15) + Glycerol  (cytosol)
   Genes: g.28017.CDS.1303

37. isohexadecanoyl-cardiolipin synthase
   2 Phosphatidylglycerol (14-methylpentadecanoyl, iso-C16) <-> cardiolipin (14-methyl-pentadecanoyl, iso-C16) + Glycerol  (cytosol)
   Genes: g.28017.CDS.1303

38. isoheptadecanoyl-cardiolipin synthase
   2 Phosphatidylglycerol (15-methyl-hexadecanoyl, iso-C17) <-> cardiolipin (15-methyl-hexadecanoyl, iso-C17) + Glycerol  (cytosol)
   Genes: g.28017.CDS.1303

39. Glycerol Kinase, EC 2.7.1.30
   ATP + Glycerol -> ADP + Glycerol 3-phosphate + H+  (cytosol)
   Genes: g.28017.CDS.689

40. glycerol-3-phosphate acyltransferase (C14:0), EC 2.3.1.15
   Glycerol 3-phosphate + Myristoyl-ACP (n-C14:0ACP) -> 1-tetradecanoyl-sn-glycerol 3-phosphate + acyl carrier protein  (cytosol)

41. 1-tetradecanoyl-sn-glycerol 3-phosphate O-acyltransferase (n-C14:0), EC 2.3.1.51
   1-tetradecanoyl-sn-glycerol 3-phosphate + Myristoyl-ACP (n-C14:0ACP) -> acyl carrier protein + 1,2-ditetradecanoyl-sn-glycerol 3-phosphate  (cytosol)
   Genes: g.28017.CDS.1133 or g.28017.CDS.706

42. Lysophospholipase L1 (2-acylglycerophosphotidate, n-C14:0)
   1-tetradecanoyl-sn-glycerol 3-phosphate + H2O -> Glycerol 3-phosphate + H+ + tetradecanoate (n-C14:0)  (cytosol)
   Genes: g.28017.CDS.179 or g.28017.CDS.760 or g.28017.CDS.497

43. glycerol-3-phosphate acyltransferase (C18:0), EC 2.3.1.15
   Glycerol 3-phosphate + Octadecanoyl-ACP (n-C18:0ACP) -> 1-octadecanoyl-sn-glycerol 3-phosphate + acyl carrier protein  (cytosol)

44. 1-octadecanoyl-sn-glycerol 3-phosphate O-acyltransferase (n-C18:0), EC 2.3.1.51
   1-octadecanoyl-sn-glycerol 3-phosphate + Octadecanoyl-ACP (n-C18:0ACP) -> acyl carrier protein + 1,2-dioctadecanoyl-sn-glycerol 3-phosphate  (cytosol)
   Genes: g.28017.CDS.706 or g.28017.CDS.1133

45. Phosphatidate phosphatase (n-C18:0)
   H2O + 1,2-dioctadecanoyl-sn-glycerol 3-phosphate -> 1,2-Diacyl-sn-glycerol (dioctadecanoyl, n-C18:0) + phosphate  (cytosol)

46. Lysophospholipase L1 (2-acylglycerophosphotidate, n-C18:0)
   1-octadecanoyl-sn-glycerol 3-phosphate + H2O -> Glycerol 3-phosphate + H+ + octadecanoate (n-C18:0)  (cytosol)
   Genes: g.28017.CDS.497 or g.28017.CDS.179 or g.28017.CDS.760

47. anteisoheptadecanoyl-glycerol-3-phosphate O-acyltransferase
   fa12coa,Anteiso-C17:0 CoA Anteisoheptadecanoyl-CoA + Glycerol 3-phosphate -> 1-anteisoheptadecanoyl-sn-glycerol 3-phosphate (14-methyl-hexadecanoyl, anteiso-C17) + CoA  (cytosol)
   Genes: unknown gene

48. anteisoheptadecanoyl-1-acylglycerol-3-phosphate O-acyltransferase
   1-anteisoheptadecanoyl-sn-glycerol 3-phosphate (14-methyl-hexadecanoyl, anteiso-C17) + fa12coa,Anteiso-C17:0 CoA Anteisoheptadecanoyl-CoA -> CoA + 1,2-dianteisoheptadecanoyl-sn-glycerol 3-phosphate (14-methyl-hexadecanoyl, anteiso-C17)  (cytosol)
   Genes: g.28017.CDS.1133 or g.28017.CDS.706

49. anteisoheptadecanoyl-phosphatidate cytidylyltransferase
   CTP + H+ + 1,2-dianteisoheptadecanoyl-sn-glycerol 3-phosphate (14-methyl-hexadecanoyl, anteiso-C17) -> CDP-1,2-dianteisoheptadecanoylglycerol (14-methyl-hexadecanoyl, anteiso-C17) + Diphosphate  (cytosol)
   Genes: g.28017.CDS.785

50. anteisoheptadecanoyl-CDPdiacylglycerolsn-glycerol-3-phosphate 3-phosphatidyltransferase
   CDP-1,2-dianteisoheptadecanoylglycerol (14-methyl-hexadecanoyl, anteiso-C17) + Glycerol 3-phosphate -> CMP + H+ + Phosphatidylglycerophosphate (14-methyl-hexadecanoyl, anteiso-C17)  (cytosol)
   Genes: g.28017.CDS.1546 or g.28017.CDS.647

51. anteisoheptadecanoyl-Phosphatidylglycerophosphate phosphohydrolase
   H2O + Phosphatidylglycerophosphate (14-methyl-hexadecanoyl, anteiso-C17) -> Phosphatidylglycerol (14-methyl-hexadecanoyl, anteiso-C17) + phosphate  (cytosol)
   Genes: unknown gene

52. anteisoheptadecanoyl-CDPdiacylglycerol-serine O-phosphatidyltransferase
   CDP-1,2-dianteisoheptadecanoylglycerol (14-methyl-hexadecanoyl, anteiso-C17) + L-serine -> CMP + H+ + Phosphatidylserine (14-methyl-hexadecanoyl, anteiso-C17)  (cytosol)
   Genes: unknown gene

53. anteisoheptadecanoyl-phosphatidylserine decarboxylase
   H+ + Phosphatidylserine (14-methyl-hexadecanoyl, anteiso-C17) -> CO2 + Phosphatidylethanolamine (14-methyl-hexadecanoyl, anteiso-C17)  (cytosol)
   Genes: unknown gene

54. anteisoheptadecanoyl-phosphatidic acid phosphatase
   H2O + 1,2-dianteisoheptadecanoyl-sn-glycerol 3-phosphate (14-methyl-hexadecanoyl, anteiso-C17) -> 1,2-Dianteisoheptadecanoyl-sn-glycerol + phosphate  (cytosol)

55. anteisoheptadecanoyl-UDP-glucosyltransferase (monoglucosyl)
   1,2-Dianteisoheptadecanoyl-sn-glycerol + UDPglucose <-> H+ + Monoglucosyl-1,2 dianteisoheptadecanoylglycerol + UDP  (cytosol)
   Genes: unknown gene

56. anteisoheptadecanoyl-UDP-glucosyltransferase (diglucosyl)
   Monoglucosyl-1,2 dianteisoheptadecanoylglycerol + UDPglucose <-> Diglucosyl-1,2 dianteisoheptadecanoylglycerol + H+ + UDP  (cytosol)
   Genes: unknown gene

57. isoheptadecanoyl-glycerol-3-phosphate O-acyltransferase
   Glycerol 3-phosphate + fa11coa, Iso-C17:0 CoA Isoheptadecanoyl-CoA -> 1-isoheptadecanoyl-sn-glycerol 3-phosphate (15-methyl-hexadecanoyl, iso-C17) + CoA  (cytosol)
   Genes: unknown gene

58. isoheptadecanoyl-1-acylglycerol-3-phosphate O-acyltransferase
   1-isoheptadecanoyl-sn-glycerol 3-phosphate (15-methyl-hexadecanoyl, iso-C17) + fa11coa, Iso-C17:0 CoA Isoheptadecanoyl-CoA -> CoA + 1,2-diisoheptadecanoyl-sn-glycerol 3-phosphate (15-methyl-hexadecanoyl, iso-C17)  (cytosol)
   Genes: g.28017.CDS.706 or g.28017.CDS.1133

59. isoheptadecanoyl-phosphatidate cytidylyltransferase
   CTP + H+ + 1,2-diisoheptadecanoyl-sn-glycerol 3-phosphate (15-methyl-hexadecanoyl, iso-C17) -> CDP-1,2-diisoheptadecanoylglycerol (15-methyl-hexadecanoyl, iso-C17) + Diphosphate  (cytosol)
   Genes: g.28017.CDS.785

60. isoheptadecanoyl-CDPdiacylglycerolsn-glycerol-3-phosphate 3-phosphatidyltransferase
   CDP-1,2-diisoheptadecanoylglycerol (15-methyl-hexadecanoyl, iso-C17) + Glycerol 3-phosphate -> CMP + H+ + Phosphatidylglycerophosphate (15-methyl-hexadecanoyl, iso-C17)  (cytosol)
   Genes: g.28017.CDS.647 or g.28017.CDS.1546

61. isoheptadecanoyl-Phosphatidylglycerophosphate phosphohydrolase
   H2O + Phosphatidylglycerophosphate (15-methyl-hexadecanoyl, iso-C17) -> Phosphatidylglycerol (15-methyl-hexadecanoyl, iso-C17) + phosphate  (cytosol)
   Genes: unknown gene

62. isoheptadecanoyl-CDPdiacylglycerol-serine O-phosphatidyltransferase
   CDP-1,2-diisoheptadecanoylglycerol (15-methyl-hexadecanoyl, iso-C17) + L-serine -> CMP + H+ + Phosphatidylserine (15-methyl-hexadecanoyl, iso-C17)  (cytosol)
   Genes: unknown gene

63. isoheptadecanoyl-phosphatidylserine decarboxylase
   H+ + Phosphatidylserine (15-methyl-hexadecanoyl, iso-C17) -> CO2 + Phosphatidylethanolamine (15-methyl-hexadecanoyl, iso-C17)  (cytosol)
   Genes: unknown gene

64. isoheptadecanoyl-phosphatidic acid phosphatase
   H2O + 1,2-diisoheptadecanoyl-sn-glycerol 3-phosphate (15-methyl-hexadecanoyl, iso-C17) -> 1,2-Diisoheptadecanoyl-sn-glycerol + phosphate  (cytosol)
   Genes: unknown gene

65. glycerol-3-phosphate cytidylyltransferase, EC 2.7.7.39
   CTP + Glycerol 3-phosphate + H+ -> CDPglycerol + Diphosphate  (cytosol)
   Genes: unknown gene

66. Glycerol-3-Phosphate Dehydrogenase (NAD), EC 1.1.1.8, 1.1.1.94
   Glycerol 3-phosphate + NAD+ <-> Dihydroxyacetone phosphate + H+ + NADH  (cytosol)
   Genes: (g.28017.CDS.1574 or g.28017.CDS.1386) or (g.28017.CDS.1574 or g.28017.CDS.1386)

67. glycerol-3-phosphate dehydrogenase (NADP), EC 1.1.1.94
   Glycerol 3-phosphate + NADP+ <-> Dihydroxyacetone phosphate + H+ + NADPH  (cytosol)
   Genes: (g.28017.CDS.1386 or g.28017.CDS.1574) or (g.28017.CDS.1574 or g.28017.CDS.1386)

68. glycerol-3-phosphate dehydrogenase (ubiquinone-8)
   Glycerol 3-phosphate + Ubiquinone-8 -> Dihydroxyacetone phosphate + Ubiquinol-8  (cytosol)
   Genes: unknown gene and g.28017.CDS.1542

69. glycerol-3-phosphate dehydrogenase (menaquinone-8)
   Glycerol 3-phosphate + Menaquinone 8 -> Dihydroxyacetone phosphate + Menaquinol 8  (cytosol)
   Genes: g.28017.CDS.1542 and unknown gene

70. glycerol-3-phosphate dehydrogenase (demethylmenaquinone-8), EC 1.1.99.5
   2-Demethylmenaquinone 8 + Glycerol 3-phosphate -> 2-Demethylmenaquinol 8 + Dihydroxyacetone phosphate  (cytosol)
   Genes: unknown gene and g.28017.CDS.1542

71. glycerol 3 phosphate dehydrogenase FAD irreversible
   FAD + Glycerol 3-phosphate -> Dihydroxyacetone phosphate + FADH2  (cytosol)
   Genes: g.28017.CDS.1542 or g.28017.CDS.972

72. Phosphatidylglycerol synthase (n-C12:0), EC 2.7.8.5
   CDP-1,2-didodecanoylglycerol + Glycerol 3-phosphate -> CMP + H+ + Phosphatidylglycerophosphate (didodecanoyl, n-C12:0)  (cytosol)
   Genes: g.28017.CDS.1546 or g.28017.CDS.647

73. Phosphatidylglycerol synthase (n-C14:1)
   CDP-1,2-ditetradec-7-enoylglycerol + Glycerol 3-phosphate -> CMP + H+ + Phosphatidylglycerophosphate (ditetradec-7-enoyl, n-C14:1)  (cytosol)
   Genes: g.28017.CDS.1546 or g.28017.CDS.647

74. Phosphatidylglycerol synthase (n-C16:0), EC 2.7.8.5
   CDP-1,2-dihexadecanoylglycerol + Glycerol 3-phosphate -> CMP + H+ + Phosphatidylglycerophosphate (dihexadecanoyl, n-C16:0)  (cytosol)
   Genes: g.28017.CDS.1546 or g.28017.CDS.647

75. Phosphatidylglycerol synthase (n-C16:1), EC 2.7.8.5
   CDP-1,2-dihexadec-9-enoylglycerol + Glycerol 3-phosphate -> CMP + H+ + Phosphatidylglycerophosphate (dihexadec-9-enoyl, n-C16:1)  (cytosol)
   Genes: g.28017.CDS.1546 or g.28017.CDS.647

76. Phosphatidylglycerol synthase (n-C18:1), EC 2.7.8.5
   CDP-1,2-dioctadec-11-enoylglycerol + Glycerol 3-phosphate -> CMP + H+ + Phosphatidylglycerophosphate (dioctadec-11-enoyl, n-C18:1)  (cytosol)
   Genes: g.28017.CDS.647 or g.28017.CDS.1546

77. Phosphatidylserine syntase (n-C18:0), EC 2.7.8.8
   CDP-1,2-dioctadecanoylglycerol + L-serine -> CMP + H+ + phosphatidylserine (dioctadecanoyl, n-C18:0)  (cytosol)
   Genes: unknown gene

78. Phosphatidylserine decarboxylase (n-C18:0), EC 4.1.1.65
   H+ + phosphatidylserine (dioctadecanoyl, n-C18:0) -> CO2 + phosphatidylethanolamine (dioctadecanoyl, n-C18:0)  (cytosol)
   Genes: unknown gene

79. palmitoyl-1-acylglycerol-3-phosphate O-acyltransferase
   1-hexadecanoyl-sn-glycerol 3-phosphate + Palmitoyl-CoA (n-C16:0CoA) -> CoA + 1,2-dihexadecanoyl-sn-glycerol 3-phosphate  (cytosol)
   Genes: g.28017.CDS.706 or g.28017.CDS.1133

80. CDP-diacylglycerol synthetase (n-C16:0), EC 2.7.7.41
   CTP + H+ + 1,2-dihexadecanoyl-sn-glycerol 3-phosphate -> CDP-1,2-dihexadecanoylglycerol + Diphosphate  (cytosol)
   Genes: g.28017.CDS.785

81. Phosphatidylserine syntase (n-C16:0), EC 2.7.8.8
   CDP-1,2-dihexadecanoylglycerol + L-serine -> CMP + H+ + phosphatidylserine (dihexadecanoyl, n-C16:0)  (cytosol)

82. Phosphatidylserine decarboxylase (n-C16:0), EC 4.1.1.65
   H+ + phosphatidylserine (dihexadecanoyl, n-C16:0) -> CO2 + phosphatidylethanolamine (dihexadecanoyl, n-C16:0)  (cytosol)

83. CDP-diacylglycerol synthetase (n-C12:0), EC 2.7.7.41
   CTP + H+ + 1,2-didodecanoyl-sn-glycerol 3-phosphate -> CDP-1,2-didodecanoylglycerol + Diphosphate  (cytosol)
   Genes: g.28017.CDS.785

84. Phosphatidylserine syntase (n-C12:0), EC 2.7.8.8
   CDP-1,2-didodecanoylglycerol + L-serine -> CMP + H+ + phosphatidylserine (didodecanoyl, n-C12:0)  (cytosol)

85. Phosphatidylserine decarboxylase (n-C12:0), EC 4.1.1.65
   H+ + phosphatidylserine (didodecanoyl, n-C12:0) -> CO2 + phosphatidylethanolamine (didodecanoyl, n-C12:0)  (cytosol)

86. 1-tetradec-7-enoyl-sn-glycerol 3-phosphate O-acyltransferase (n-C14:1), EC 2.3.1.51
   1-tetradec-7-enoyl-sn-glycerol 3-phosphate + cis-tetradec-7-enoyl-[acyl-carrier protein] (n-C14:1) -> acyl carrier protein + 1,2-ditetradec-7-enoyl-sn-glycerol 3-phosphate  (cytosol)
   Genes: g.28017.CDS.706 or g.28017.CDS.1133

87. CDP-diacylglycerol synthetase (n-C14:1), EC 2.7.7.41
   CTP + H+ + 1,2-ditetradec-7-enoyl-sn-glycerol 3-phosphate -> CDP-1,2-ditetradec-7-enoylglycerol + Diphosphate  (cytosol)
   Genes: g.28017.CDS.785

88. 1-hexadecanoyl-sn-glycerol 3-phosphate O-acyltransferase (n-C16:0), EC 2.3.1.51
   1-hexadecanoyl-sn-glycerol 3-phosphate + Palmitoyl-ACP (n-C16:0ACP) -> acyl carrier protein + 1,2-dihexadecanoyl-sn-glycerol 3-phosphate  (cytosol)
   Genes: g.28017.CDS.706 or g.28017.CDS.1133

89. 1-hexadec-7-enoyl-sn-glycerol 3-phosphate O-acyltransferase (n-C16:1), EC 2.3.1.51
   1-hexadec-9-enoyl-sn-glycerol 3-phosphate + cis-hexadec-9-enoyl-[acyl-carrier protein] (n-C16:1) -> acyl carrier protein + 1,2-dihexadec-9-enoyl-sn-glycerol 3-phosphate  (cytosol)
   Genes: g.28017.CDS.706 or g.28017.CDS.1133

90. CDP-diacylglycerol synthetase (n-C16:1), EC 2.7.7.41
   CTP + H+ + 1,2-dihexadec-9-enoyl-sn-glycerol 3-phosphate -> CDP-1,2-dihexadec-9-enoylglycerol + Diphosphate  (cytosol)
   Genes: g.28017.CDS.785

91. 1-octadec-7-enoyl-sn-glycerol 3-phosphate O-acyltransferase (n-C18:1), EC 2.3.1.51
   1-octadec-11-enoyl-sn-glycerol 3-phosphate + cis-octadec-11-enoyl-[acyl-carrier protein] (n-C18:1) -> acyl carrier protein + 1,2-dioctadec-11-enoyl-sn-glycerol 3-phosphate  (cytosol)
   Genes: g.28017.CDS.1133 or g.28017.CDS.706

92. CDP-diacylglycerol synthetase (n-C18:1), EC 2.7.7.41
   CTP + H+ + 1,2-dioctadec-11-enoyl-sn-glycerol 3-phosphate -> CDP-1,2-dioctadec-11-enoylglycerol + Diphosphate  (cytosol)
   Genes: g.28017.CDS.785

93. Phosphatidylserine syntase (n-C18:1), EC 2.7.8.8
   CDP-1,2-dioctadec-11-enoylglycerol + L-serine -> CMP + H+ + phosphatidylserine (dioctadec-11-enoyl, n-C18:1)  (cytosol)

94. Phosphatidylserine decarboxylase (n-C18:1), EC 4.1.1.65
   H+ + phosphatidylserine (dioctadec-11-enoyl, n-C18:1) -> CO2 + phosphatidylethanolamine (dioctadec-11-enoyl, n-C18:1)  (cytosol)

95. dihydroxyacetone kinase, EC 2.7.1.29
   ATP + glycerone -> ADP + Dihydroxyacetone phosphate + H+  (cytosol)
   Genes: g.28017.CDS.1065

96. Glycerophosphodiester Phosphodiesterase (Glycerophosphocholine), EC 3.1.4.2, 3.1.4.46
   sn-Glycero-3-phosphocholine + H2O -> Choline + Glycerol 3-phosphate + H+  (cytosol)
   Genes: g.28017.CDS.1245 or g.28017.CDS.557

97. Lysophospholipase L1 (2-acylglycerophosphotidate, n-C12:0)
   1-acyl-sn-glycerol 3-phosphate(2-) + H2O -> laurate + Glycerol 3-phosphate + H+  (cytosol)
   Genes: g.28017.CDS.497 or g.28017.CDS.179 or g.28017.CDS.760

98. Lysophospholipase L1 (2-acylglycerophosphotidate, n-C14:1)
   1-tetradec-7-enoyl-sn-glycerol 3-phosphate + H2O -> Glycerol 3-phosphate + H+ + tetradecenoate (n-C14:1)  (cytosol)
   Genes: g.28017.CDS.497 or g.28017.CDS.179 or g.28017.CDS.760

99. Lysophospholipase L1 (2-acylglycerophosphotidate, n-C16:0)
   1-hexadecanoyl-sn-glycerol 3-phosphate + H2O -> Glycerol 3-phosphate + H+ + Hexadecanoate (n-C16:0)  (cytosol)
   Genes: g.28017.CDS.179 or g.28017.CDS.760 or g.28017.CDS.497

100. Lysophospholipase L1 (2-acylglycerophosphotidate, n-C16:1)
   1-hexadec-9-enoyl-sn-glycerol 3-phosphate + H2O -> Glycerol 3-phosphate + H+ + Hexadecenoate (n-C16:1)  (cytosol)
   Genes: g.28017.CDS.497 or g.28017.CDS.760 or g.28017.CDS.179

101. Lysophospholipase L1 (2-acylglycerophosphotidate, n-C18:1)
   1-octadec-11-enoyl-sn-glycerol 3-phosphate + H2O -> Glycerol 3-phosphate + H+ + octadecenoate (n-C18:1)  (cytosol)
   Genes: g.28017.CDS.497 or g.28017.CDS.760 or g.28017.CDS.179

102. Lysophospholipase L1 (2-acylglycerophosphoethanolamine, n-C12:0)
   1-Acyl-sn-glycero-3-phosphoethanolamine (n-C12:0) + H2O -> laurate + sn-Glycero-3-phosphoethanolamine + H+  (cytosol)
   Genes: g.28017.CDS.497 or g.28017.CDS.179 or g.28017.CDS.760

103. Glycerophosphodiester phosphodiesterase (Glycerophosphoethanolamine), EC 3.1.4.2, 3.1.4.46
   sn-Glycero-3-phosphoethanolamine + H2O -> Ethanolamine + Glycerol 3-phosphate + H+  (cytosol)
   Genes: g.28017.CDS.557 or g.28017.CDS.1245

104. Lysophospholipase L1 (2-acylglycerophosphoethanolamine, n-C14:0)
   1-Acyl-sn-glycero-3-phosphoethanolamine (n-C14:0) + H2O -> sn-Glycero-3-phosphoethanolamine + H+ + tetradecanoate (n-C14:0)  (cytosol)
   Genes: g.28017.CDS.497 or g.28017.CDS.179 or g.28017.CDS.760

105. Lysophospholipase L1 (2-acylglycerophosphoethanolamine, n-C14:1)
   1-Acyl-sn-glycero-3-phosphoethanolamine (n-C14:1) + H2O -> sn-Glycero-3-phosphoethanolamine + H+ + tetradecenoate (n-C14:1)  (cytosol)
   Genes: g.28017.CDS.497 or g.28017.CDS.179 or g.28017.CDS.760

106. Lysophospholipase L1 (2-acylglycerophosphoethanolamine, n-C16:0)
   1-Acyl-sn-glycero-3-phosphoethanolamine (n-C16:0) + H2O -> sn-Glycero-3-phosphoethanolamine + H+ + Hexadecanoate (n-C16:0)  (cytosol)
   Genes: g.28017.CDS.760 or g.28017.CDS.179 or g.28017.CDS.497

107. Lysophospholipase L1 (2-acylglycerophosphoethanolamine, n-C16:1)
   1-Acyl-sn-glycero-3-phosphoethanolamine (n-C16:1) + H2O -> sn-Glycero-3-phosphoethanolamine + H+ + Hexadecenoate (n-C16:1)  (cytosol)
   Genes: g.28017.CDS.760 or g.28017.CDS.179 or g.28017.CDS.497

108. Lysophospholipase L1 (2-acylglycerophosphoethanolamine, n-C18:0)
   1-Acyl-sn-glycero-3-phosphoethanolamine (n-C18:0) + H2O -> sn-Glycero-3-phosphoethanolamine + H+ + octadecanoate (n-C18:0)  (cytosol)
   Genes: g.28017.CDS.497 or g.28017.CDS.760 or g.28017.CDS.179

109. Lysophospholipase L1 (2-acylglycerophosphoethanolamine, n-C18:1)
   1-Acyl-sn-glycero-3-phosphoethanolamine (n-C18:1) + H2O -> sn-Glycero-3-phosphoethanolamine + H+ + octadecenoate (n-C18:1)  (cytosol)
   Genes: g.28017.CDS.497 or g.28017.CDS.760 or g.28017.CDS.179

110. Lysophospholipase L1 (2-acylglycerophosphoglycerol, n-C12:0)
   1-Acyl-sn-glycero-3-phosphoglycerol (n-C12:0) + H2O -> laurate + Glycerophosphoglycerol + H+  (cytosol)
   Genes: g.28017.CDS.497 or g.28017.CDS.760 or g.28017.CDS.179

111. Glycerophosphodiester phosphodiesterase (Glycerophosphoglycerol), EC 3.1.4.46
   Glycerophosphoglycerol + H2O -> Glycerol 3-phosphate + Glycerol + H+  (cytosol)
   Genes: g.28017.CDS.1245 or g.28017.CDS.557

112. Lysophospholipase L1 (2-acylglycerophosphoglycerol, n-C14:0)
   1-Acyl-sn-glycero-3-phosphoglycerol (n-C14:0) + H2O -> Glycerophosphoglycerol + H+ + tetradecanoate (n-C14:0)  (cytosol)
   Genes: g.28017.CDS.497 or g.28017.CDS.760 or g.28017.CDS.179

113. Lysophospholipase L1 (2-acylglycerophosphoglycerol, n-C14:1)
   1-Acyl-sn-glycero-3-phosphoglycerol (n-C14:1) + H2O -> Glycerophosphoglycerol + H+ + tetradecenoate (n-C14:1)  (cytosol)
   Genes: g.28017.CDS.497 or g.28017.CDS.179 or g.28017.CDS.760

114. Lysophospholipase L1 (2-acylglycerophosphoglycerol, n-C16:0)
   1-Acyl-sn-glycero-3-phosphoglycerol (n-C16:0) + H2O -> Glycerophosphoglycerol + H+ + Hexadecanoate (n-C16:0)  (cytosol)
   Genes: g.28017.CDS.179 or g.28017.CDS.760 or g.28017.CDS.497

115. Lysophospholipase L1 (2-acylglycerophosphoglycerol, n-C16:1)
   1-Acyl-sn-glycero-3-phosphoglycerol (n-C16:1) + H2O -> Glycerophosphoglycerol + H+ + Hexadecenoate (n-C16:1)  (cytosol)
   Genes: g.28017.CDS.497 or g.28017.CDS.179 or g.28017.CDS.760

116. Lysophospholipase L1 (2-acylglycerophosphoglycerol, n-C18:0)
   1-Acyl-sn-glycero-3-phosphoglycerol (n-C18:0) + H2O -> Glycerophosphoglycerol + H+ + octadecanoate (n-C18:0)  (cytosol)
   Genes: g.28017.CDS.497 or g.28017.CDS.760 or g.28017.CDS.179

117. Lysophospholipase L1 (2-acylglycerophosphoglycerol, n-C18:1)
   1-Acyl-sn-glycero-3-phosphoglycerol (n-C18:1) + H2O -> Glycerophosphoglycerol + H+ + octadecenoate (n-C18:1)  (cytosol)
   Genes: g.28017.CDS.760 or g.28017.CDS.179 or g.28017.CDS.497

118. Lysophospholipase L2 (2-acylglycerophosphotidate, n-C12:0), EC 3.1.1.5
   2-dodecanoyl-sn-glycerol 3-phosphate + H2O -> laurate + Glycerol 3-phosphate + 2 H+  (cytosol)
   Genes: g.28017.CDS.497 or g.28017.CDS.179 or g.28017.CDS.760

119. Lysophospholipase L2 (2-acylglycerophosphotidate, n-C14:0), EC 3.1.1.5
   2-tetradecanoyl-sn-glycerol 3-phosphate + H2O -> Glycerol 3-phosphate + 2 H+ + tetradecanoate (n-C14:0)  (cytosol)
   Genes: g.28017.CDS.179 or g.28017.CDS.760 or g.28017.CDS.497

120. Lysophospholipase L2 (2-acylglycerophosphotidate, n-C14:1), EC 3.1.1.5
   2-tetradec-7-enoyl-sn-glycerol 3-phosphate + H2O -> Glycerol 3-phosphate + 2 H+ + tetradecenoate (n-C14:1)  (cytosol)
   Genes: g.28017.CDS.179 or g.28017.CDS.760 or g.28017.CDS.497

121. Lysophospholipase L2 (2-acylglycerophosphotidate, n-C16:0), EC 3.1.1.5
   2-hexadecanoyl-sn-glycerol 3-phosphate + H2O -> Glycerol 3-phosphate + 2 H+ + Hexadecanoate (n-C16:0)  (cytosol)
   Genes: g.28017.CDS.497 or g.28017.CDS.179 or g.28017.CDS.760

122. Lysophospholipase L2 (2-acylglycerophosphotidate, n-C16:1)
   2-hexadec-9-enoyl-sn-glycerol 3-phosphate + H2O -> Glycerol 3-phosphate + 2 H+ + Hexadecenoate (n-C16:1)  (cytosol)
   Genes: g.28017.CDS.497 or g.28017.CDS.179 or g.28017.CDS.760

123. Lysophospholipase L2 (2-acylglycerophosphotidate, n-C18:0), EC 3.1.1.5
   2-octadecanoyl-sn-glycerol 3-phosphate + H2O -> Glycerol 3-phosphate + 2 H+ + octadecanoate (n-C18:0)  (cytosol)
   Genes: g.28017.CDS.179 or g.28017.CDS.760 or g.28017.CDS.497

124. Lysophospholipase L2 (2-acylglycerophosphotidate, n-C18:1)
   2-octadec-11-enoyl-sn-glycerol 3-phosphate + H2O -> Glycerol 3-phosphate + 2 H+ + octadecenoate (n-C18:1)  (cytosol)
   Genes: g.28017.CDS.497 or g.28017.CDS.179 or g.28017.CDS.760

125. Lysophospholipase L2 (2-acylglycerophosphoethanolamine, n-C12:0)
   2-Acyl-sn-glycero-3-phosphoethanolamine (n-C12:0) + H2O -> laurate + sn-Glycero-3-phosphoethanolamine + H+  (cytosol)
   Genes: g.28017.CDS.760 or g.28017.CDS.179 or g.28017.CDS.497

126. Lysophospholipase L2 (2-acylglycerophosphoethanolamine, n-C14:0)
   2-Acyl-sn-glycero-3-phosphoethanolamine (n-C14:0) + H2O -> sn-Glycero-3-phosphoethanolamine + H+ + tetradecanoate (n-C14:0)  (cytosol)
   Genes: g.28017.CDS.497 or g.28017.CDS.179 or g.28017.CDS.760

127. Lysophospholipase L2 (2-acylglycerophosphoethanolamine, n-C14:1)
   2-Acyl-sn-glycero-3-phosphoethanolamine (n-C14:1) + H2O -> sn-Glycero-3-phosphoethanolamine + H+ + tetradecenoate (n-C14:1)  (cytosol)
   Genes: g.28017.CDS.179 or g.28017.CDS.760 or g.28017.CDS.497

128. Lysophospholipase L2 (2-acylglycerophosphoethanolamine, n-C16:0), EC 3.1.1.5
   2-Acyl-sn-glycero-3-phosphoethanolamine (n-C16:0) + H2O -> sn-Glycero-3-phosphoethanolamine + H+ + Hexadecanoate (n-C16:0)  (cytosol)
   Genes: g.28017.CDS.497 or g.28017.CDS.179 or g.28017.CDS.760

129. Lysophospholipase L2 (2-acylglycerophosphoethanolamine, n-C16:1)
   2-Acyl-sn-glycero-3-phosphoethanolamine (n-C16:1) + H2O -> sn-Glycero-3-phosphoethanolamine + H+ + Hexadecenoate (n-C16:1)  (cytosol)
   Genes: g.28017.CDS.497 or g.28017.CDS.179 or g.28017.CDS.760

130. Lysophospholipase L2 (2-acylglycerophosphoethanolamine, n-C18:0), EC 3.1.1.5
   2-Acyl-sn-glycero-3-phosphoethanolamine (n-C18:0) + H2O -> sn-Glycero-3-phosphoethanolamine + H+ + octadecanoate (n-C18:0)  (cytosol)
   Genes: g.28017.CDS.179 or g.28017.CDS.760 or g.28017.CDS.497

131. Lysophospholipase L2 (2-acylglycerophosphoethanolamine, n-C18:1)
   2-Acyl-sn-glycero-3-phosphoethanolamine (n-C18:1) + H2O -> sn-Glycero-3-phosphoethanolamine + H+ + octadecenoate (n-C18:1)  (cytosol)
   Genes: g.28017.CDS.497 or g.28017.CDS.760 or g.28017.CDS.179

132. Lysophospholipase L2 (2-acylglycerophosphoglycerol, n-C12:0)
   2-Acyl-sn-glycero-3-phosphoglycerol (n-C12:0) + H2O -> laurate + Glycerophosphoglycerol + H+  (cytosol)
   Genes: g.28017.CDS.497 or g.28017.CDS.179 or g.28017.CDS.760

133. Lysophospholipase L2 (2-acylglycerophosphoglycerol, n-C14:0)
   2-Acyl-sn-glycero-3-phosphoglycerol (n-C14:0) + H2O -> Glycerophosphoglycerol + H+ + tetradecanoate (n-C14:0)  (cytosol)
   Genes: g.28017.CDS.179 or g.28017.CDS.760 or g.28017.CDS.497

134. Lysophospholipase L2 (2-acylglycerophosphoglycerol, n-C14:1)
   2-Acyl-sn-glycero-3-phosphoglycerol (n-C14:1) + H2O -> Glycerophosphoglycerol + H+ + tetradecenoate (n-C14:1)  (cytosol)
   Genes: g.28017.CDS.497 or g.28017.CDS.760 or g.28017.CDS.179

135. Lysophospholipase L2 (2-acylglycerophosphoglycerol, n-C16:0)
   2-Acyl-sn-glycero-3-phosphoglycerol (n-C16:0) + H2O -> Glycerophosphoglycerol + H+ + Hexadecanoate (n-C16:0)  (cytosol)
   Genes: g.28017.CDS.760 or g.28017.CDS.179 or g.28017.CDS.497

136. Lysophospholipase L2 (2-acylglycerophosphoglycerol, n-C16:1)
   2-Acyl-sn-glycero-3-phosphoglycerol (n-C16:1) + H2O -> Glycerophosphoglycerol + H+ + Hexadecenoate (n-C16:1)  (cytosol)
   Genes: g.28017.CDS.179 or g.28017.CDS.760 or g.28017.CDS.497

137. Lysophospholipase L2 (2-acylglycerophosphoglycerol, n-C18:0)
   2-Acyl-sn-glycero-3-phosphoglycerol (n-C18:0) + H2O -> Glycerophosphoglycerol + H+ + octadecanoate (n-C18:0)  (cytosol)
   Genes: g.28017.CDS.760 or g.28017.CDS.179 or g.28017.CDS.497

138. Lysophospholipase L2 (2-acylglycerophosphoglycerol, n-C18:1)
   2-Acyl-sn-glycero-3-phosphoglycerol (n-C18:1) + H2O -> Glycerophosphoglycerol + H+ + octadecenoate (n-C18:1)  (cytosol)
   Genes: g.28017.CDS.497 or g.28017.CDS.760 or g.28017.CDS.179

139. Phosphoethanolamine Cytidyltransferase, EC 2.7.7.14
   CTP + O-phosphonatoethanaminium(1-) + H+ -> CDP-ethanolamine(1-) + Diphosphate  (cytosol)
   Genes: g.28017.CDS.1026

Subsystem: Glycerophospholipid metabolism